Cysteine and methionine metabolism in an organism or community that the file does not name
Subsystem of bin52.mdl (vicru93/Community-scale-metabolic-modelling-in-AD), a genome-scale metabolic model of an organism or community that the file does not name. It holds 13 reactions and 27 genes.
The model file names no subsystems; reactions are grouped by the subsystem or pathway that their identifiers have in BiGG, VMH, KEGG or MetaCyc, so a group may be only a fragment of its pathway.

1. acetyl-CoA:L-serine O-acetyltransferase, EC 2.3.1.30
   Acetyl-CoA + L-Serine => CoA + O-Acetyl-L-serine  (cytosol)
   Genes: bin52_SPAdes_re-assembly_contigs.fa_assembly.RAST.CDS.476 and bin52_SPAdes_re-assembly_contigs.fa_assembly.RAST.CDS.476_mRNA

2. O3-acetyl-L-serine:hydrogen-sulfide 2-amino-2-carboxyethyltransferase, EC 2.5.1.65, 2.5.1.47
   H2S + O-Acetyl-L-serine => Acetate + L-Cysteine  (cytosol)
   Genes: bin52_SPAdes_re-assembly_contigs.fa_assembly.RAST.CDS.477 and bin52_SPAdes_re-assembly_contigs.fa_assembly.RAST.CDS.931_mRNA and bin52_SPAdes_re-assembly_contigs.fa_assembly.RAST.CDS.477_mRNA and bin52_SPAdes_re-assembly_contigs.fa_assembly.RAST.CDS.931

3. L-Cysteine:2-oxoglutarate aminotransferase, EC 2.6.1.3, 2.6.1.1
   2-Oxoglutarate + L-Cysteine <=> L-Glutamate + Mercaptopyruvate  (cytosol)
   Genes: bin52_SPAdes_re-assembly_contigs.fa_assembly.RAST.CDS.214_mRNA and bin52_SPAdes_re-assembly_contigs.fa_assembly.RAST.CDS.755_mRNA and bin52_SPAdes_re-assembly_contigs.fa_assembly.RAST.CDS.755 and bin52_SPAdes_re-assembly_contigs.fa_assembly.RAST.CDS.214 and bin52_SPAdes_re-assembly_contigs.fa_assembly.RAST.CDS.263 and bin52_SPAdes_re-assembly_contigs.fa_assembly.RAST.CDS.263_mRNA and bin52_SPAdes_re-assembly_contigs.fa_assembly.RAST.CDS.468

4. L-Cysteate:2-oxoglutarate aminotransferase, EC 2.6.1.1
   2-Oxoglutarate + L-Cysteate <=> L-Glutamate + 3-Sulfopyruvate  (cytosol)
   Genes: bin52_SPAdes_re-assembly_contigs.fa_assembly.RAST.CDS.214_mRNA and bin52_SPAdes_re-assembly_contigs.fa_assembly.RAST.CDS.755_mRNA and bin52_SPAdes_re-assembly_contigs.fa_assembly.RAST.CDS.755 and bin52_SPAdes_re-assembly_contigs.fa_assembly.RAST.CDS.214 and bin52_SPAdes_re-assembly_contigs.fa_assembly.RAST.CDS.263 and bin52_SPAdes_re-assembly_contigs.fa_assembly.RAST.CDS.263_mRNA and bin52_SPAdes_re-assembly_contigs.fa_assembly.RAST.CDS.468

5. Methylthioadenosine methylthioribohydrolase, EC 3.2.2.16, 3.2.2.9
   H2O + 5-Methylthioadenosine <=> Adenine + 5-Methylthio-D-ribose  (cytosol)
   Genes: bin52_SPAdes_re-assembly_contigs.fa_assembly.RAST.CDS.192

6. S-Adenosyl-L-homocysteine homocysteinylribohydrolase, EC 3.2.2.9
   H2O + S-Adenosyl-homocysteine <=> Adenine + S-Ribosylhomocysteine  (cytosol)
   Genes: bin52_SPAdes_re-assembly_contigs.fa_assembly.RAST.CDS.192

7. S-(5-deoxy-D-ribos-5-yl)-L-homocysteine homocysteine-lyase[(4S)-4,5-dihydroxypentan-2,3-dione-forming], EC 4.4.1.21
   S-Ribosylhomocysteine => Homocysteine + N-(3-Oxododecanoyl)homoserine lactone  (cytosol)
   Genes: bin52_SPAdes_re-assembly_contigs.fa_assembly.RAST.CDS.758

8. 5-Methyltetrahydrofolate:L-homocysteine S-methyltransferase, EC 2.1.1.13
   Homocysteine + 5-Methyltetrahydrofolate <=> L-Methionine + Tetrahydrofolate  (cytosol)
   Genes: (bin52_SPAdes_re-assembly_contigs.fa_assembly.RAST.CDS.1666_mRNA and bin52_SPAdes_re-assembly_contigs.fa_assembly.RAST.CDS.1666 and bin52_SPAdes_re-assembly_contigs.fa_assembly.RAST.CDS.1662_mRNA and bin52_SPAdes_re-assembly_contigs.fa_assembly.RAST.CDS.1662) or (bin52_SPAdes_re-assembly_contigs.fa_assembly.RAST.CDS.1470_mRNA and bin52_SPAdes_re-assembly_contigs.fa_assembly.RAST.CDS.1470)

9. ATP:L-methionine S-adenosyltransferase, EC 2.5.1.6
   H2O + ATP + L-Methionine => Phosphate + PPi + S-Adenosyl-L-methionine + H+  (cytosol)
   Genes: bin52_SPAdes_re-assembly_contigs.fa_assembly.RAST.CDS.1605_mRNA and bin52_SPAdes_re-assembly_contigs.fa_assembly.RAST.CDS.1605

10. L-methionine methanethiol-lyase (deaminating;2-oxobutanoate-forming), EC 4.4.1.11
   H2O + L-Methionine <=> NH3 + 2-Oxobutyrate + MTTL  (cytosol)
   Genes: bin52_SPAdes_re-assembly_contigs.fa_assembly.RAST.CDS.911_mRNA and bin52_SPAdes_re-assembly_contigs.fa_assembly.RAST.CDS.911

11. Succinyl-CoA:L-homoserine O-succinyltransferase, EC 2.3.1.46
   Succinyl-CoA + L-Homoserine => CoA + O-Succinyl-L-homoserine  (cytosol)
   Genes: bin52_SPAdes_re-assembly_contigs.fa_assembly.RAST.CDS.1890 and bin52_SPAdes_re-assembly_contigs.fa_assembly.RAST.CDS.1890_mRNA

12. S-adenosyl-L-methionine methylthioadenosine-lyase (1-aminocyclopropane-1-carboxylate-forming), EC 4.4.1.14
   H+ + 5-Methylthioadenosine + 1-Aminocyclopropane-1-carboxylate => S-Adenosyl-L-methionine  (cytosol)

13. S-Adenosyl-L-homocysteine hydrolase, EC 3.3.1.1
   H2O + S-Adenosyl-homocysteine => Homocysteine + Adenosine  (cytosol)

Genes: bin52_SPAdes_re-assembly_contigs.fa_assembly.RAST.CDS.476, bin52_SPAdes_re-assembly_contigs.fa_assembly.RAST.CDS.476_mRNA, bin52_SPAdes_re-assembly_contigs.fa_assembly.RAST.CDS.192, bin52_SPAdes_re-assembly_contigs.fa_assembly.RAST.CDS.477, bin52_SPAdes_re-assembly_contigs.fa_assembly.RAST.CDS.931_mRNA, bin52_SPAdes_re-assembly_contigs.fa_assembly.RAST.CDS.477_mRNA, bin52_SPAdes_re-assembly_contigs.fa_assembly.RAST.CDS.931, bin52_SPAdes_re-assembly_contigs.fa_assembly.RAST.CDS.1605_mRNA, bin52_SPAdes_re-assembly_contigs.fa_assembly.RAST.CDS.1605, bin52_SPAdes_re-assembly_contigs.fa_assembly.RAST.CDS.214_mRNA, bin52_SPAdes_re-assembly_contigs.fa_assembly.RAST.CDS.755_mRNA, bin52_SPAdes_re-assembly_contigs.fa_assembly.RAST.CDS.755, bin52_SPAdes_re-assembly_contigs.fa_assembly.RAST.CDS.214, bin52_SPAdes_re-assembly_contigs.fa_assembly.RAST.CDS.263, bin52_SPAdes_re-assembly_contigs.fa_assembly.RAST.CDS.263_mRNA, bin52_SPAdes_re-assembly_contigs.fa_assembly.RAST.CDS.468, bin52_SPAdes_re-assembly_contigs.fa_assembly.RAST.CDS.911_mRNA, bin52_SPAdes_re-assembly_contigs.fa_assembly.RAST.CDS.911, bin52_SPAdes_re-assembly_contigs.fa_assembly.RAST.CDS.1666_mRNA, bin52_SPAdes_re-assembly_contigs.fa_assembly.RAST.CDS.1666, bin52_SPAdes_re-assembly_contigs.fa_assembly.RAST.CDS.1662_mRNA, bin52_SPAdes_re-assembly_contigs.fa_assembly.RAST.CDS.1662, bin52_SPAdes_re-assembly_contigs.fa_assembly.RAST.CDS.1470_mRNA, bin52_SPAdes_re-assembly_contigs.fa_assembly.RAST.CDS.1470, bin52_SPAdes_re-assembly_contigs.fa_assembly.RAST.CDS.1890, bin52_SPAdes_re-assembly_contigs.fa_assembly.RAST.CDS.1890_mRNA, bin52_SPAdes_re-assembly_contigs.fa_assembly.RAST.CDS.758